# Cardiolipin Biosynthesis CL(i-14:0/a-17:0/i-13:0/i-22:0) (SMP0061570, PW062522)

Organism: Homo sapiens
Category: Metabolite Pathway / Disease

## Reactions
1. NADH + Dihydroxyacetone phosphate + Hydrogen Ion => NAD + Glycerol 3-phosphate; catalyst: Glycerol-3-phosphate dehydrogenase [NAD(+)], cytoplasmic (GPD1)
2. Isotetradecanoyl-CoA + Glycerol 3-phosphate => Coenzyme A + LPA(i-14:0/0:0); catalyst: Glycerol-3-phosphate acyltransferase 1, mitochondrial (GPAM)
3. LPA(i-14:0/0:0) + Anteisoheptadecanoyl-CoA => Coenzyme A + PA(i-14:0/a-17:0); catalyst: 1-acyl-sn-glycerol-3-phosphate acyltransferase epsilon (AGPAT5)
4. PA(i-14:0/a-17:0) + Cytidine triphosphate => CDP-DG(i-14:0/a-17:0) + Pyrophosphate; catalyst: Phosphatidate cytidylyltransferase 2 (CDS2); EC 2.7.7.41
5. CDP-DG(i-14:0/a-17:0) + Glycerol 3-phosphate => Cytidine monophosphate + PGP(i-14:0/a-17:0); catalyst: CDP-diacylglycerol--glycerol-3-phosphate 3-phosphatidyltransferase, mitochondrial (PGS1); EC 2.7.8.5
6. Water + PGP(i-14:0/a-17:0) => PG(i-14:0/a-17:0) + Phosphate; catalyst: Phosphatidylglycerophosphatase and protein-tyrosine phosphatase 1 (PTPMT1)
7. PG(i-14:0/a-17:0) + CDP-DG(i-13:0/i-22:0) => Cytidine monophosphate + CL(i-14:0/a-17:0/i-13:0/i-22:0); catalyst: Cardiolipin synthase (CRLS1)

## Linked pathways
Glycolysis via Dihydroxyacetone phosphate

## Proteins
Phosphatidate cytidylyltransferase 2 (CDS2, O95674); Cardiolipin synthase (CRLS1, Q9UJA2); CDP-diacylglycerol--glycerol-3-phosphate 3-phosphatidyltransferase, mitochondrial (PGS1, Q32NB8); Glycerol-3-phosphate acyltransferase 1, mitochondrial (GPAM, Q9HCL2); Glycerol-3-phosphate dehydrogenase [NAD(+)], cytoplasmic (GPD1, P21695); Phosphatidylglycerophosphatase and protein-tyrosine phosphatase 1 (PTPMT1, Q8WUK0); 1-acyl-sn-glycerol-3-phosphate acyltransferase epsilon (AGPAT5, Q9NUQ2)

## Metabolites
Anteisoheptadecanoyl-CoA; CDP-DG(i-13:0/i-22:0); CDP-DG(i-14:0/a-17:0); CL(i-14:0/a-17:0/i-13:0/i-22:0); Coenzyme A; Cytidine monophosphate; Cytidine triphosphate; Dihydroxyacetone phosphate; Glycerol 3-phosphate; Hydrogen Ion; Isotetradecanoyl-CoA; LPA(i-14:0/0:0); NAD; NADH; PA(i-14:0/a-17:0); PG(i-14:0/a-17:0); PGP(i-14:0/a-17:0); Phosphate; Pyrophosphate; Water

## Summary
Cardiolipin (CL) is an important component of the inner mitochondrial membrane where it constitutes about 20% of the total lipid composition. It is essential for the optimal function of numerous enzymes that are involved in mitochondrial energy metabolism. (Wikipedia) Cardiolipin biosynthesis occurs mainly in the mitochondria, but there also exists an alternative synthesis route for CDP-diacylglycerol that takes place in the endoplasmic reticulum. This second route may supplement this pathway. All membrane-localized enzymes are coloured dark green in the image. First, dihydroxyacetone phosphate (or glycerone phosphate) from glycolysis is used by the cytosolic enzyme glycerol-3-phosphate dehydrogenase [NAD(+)] to synthesize sn-glycerol 3-phosphate. Second, the mitochondrial outer membrane enzyme glycerol-3-phosphate acyltransferase esterifies an acyl-group to the sn-1 position of sn-glycerol 3-phosphate to form 1-acyl-sn-glycerol 3-phosphate (lysophosphatidic acid or LPA). Third, the enzyme 1-acyl-sn-glycerol-3-phosphate acyltransferase converts LPA into phosphatidic acid (PA or 1,2-diacyl-sn-glycerol 3-phosphate) by esterifying an acyl-group to the sn-2 position of the glycerol backbone. PA is then transferred to the inner mitochondrial membrane to continue cardiolipin synthesis. Fourth, magnesium-dependent phosphatidate cytidylyltransferase catalyzes the conversion of PA into CDP-diacylglycerol. Fifth, CDP-diacylglycerol--glycerol-3-phosphate 3-phosphatidyltransferase synthesizes phosphatidylglycerophosphate (PGP). Sixth, phosphatidylglycerophosphatase and protein-tyrosine phosphatase dephosphorylates PGP to form phosphatidylglycerol (PG). Last, cardiolipin synthase catalyzes the synthesis of cardiolipin by transferring a phosphatidyl group from a second CDP-diacylglycerol to PG. It requires a divalent metal cation cofactor. Newly synthesized cardiolipins undergo remodeling, a process carried out by the enzyme tafazzin. A mutated tafazzin gene disrupts this post-synthetic remodeling and causes Barth syndrome (BTHS), an X-linked human disease (PMID: 16973164). BTHS patients seem to lack acyl specificity and consequently, many potential cardiolipin species can exist (PMID: 16226238).

## References
PMID 16678169, PMID 21173190, PMID 22409430, PMID 18238778, PMID 16460752, PMID 24549054, PMID 7772607, PMID 14702039, PMID 17974005